Propanoate metabolism in Gardnerella vaginalis JCP8481B
Subsystem of 1261070.4 (emmamglass/bacterialvaginosis_interactions), a genome-scale metabolic model of Gardnerella vaginalis JCP8481B. It holds 4 reactions and 4 genes.
The model file names no subsystems; reactions are grouped by the subsystem or pathway that their identifiers have in BiGG, VMH, KEGG or MetaCyc, so a group may be only a fragment of its pathway.
Gene identifiers with a prefix, such as gva:HMPREF0424_0623, appear to be sequence matches in KEGG and can belong to other species.

- Propionate + ATP ⇌ Propionyl phosphate + ADP in the cytosol. ATP:propanoate phosphotransferase (EC 2.7.2.1, 2.7.2.15), encoded by gva:HMPREF0424_0623.
- Phosphate + Propionyl-CoA ⇌ CoA + Propionyl phosphate in the cytosol. PTAALT-RXN (EC 2.3.1.-, 2.3.1.222, 2.3.1.8), encoded by gva:HMPREF0424_0624.
- 2-Hydroxybutyrate + NAD ⇌ NADH + H+ + 2-Oxobutyrate in the cytosol. 2-Hydroxybutyrate:NAD+ oxidoreductase (EC 1.1.1.27), encoded by gva:HMPREF0424_0663.
- 2-Oxobutyrate + CoA ⇌ Propionyl-CoA + Formate in the cytosol. 2-Oxobutanoate formate lyase (EC 2.3.1.-, 2.3.1.54), encoded by gva:HMPREF0424_0886.

Genes: gva:HMPREF0424_0886, gva:HMPREF0424_0623, gva:HMPREF0424_0624, gva:HMPREF0424_0663